De Novo Triacylglycerol Biosynthesis TG(20:4(5Z,8Z,11Z,14Z)/22:5(4Z,7Z,10Z,13Z,16Z)/22:2(13Z,16Z)) (PW175142)

Organism: Rattus norvegicus
Category: Metabolic
Propagated by homology from PW025781

Summary
A triglyceride (TG, triacylglycerol, TAG, or triacylglyceride) is an ester derived from glycerol and three fatty acids. Triglycerides are the main constituents of body fat in humans and other animals, as well as vegetable fat. They are also present in the blood to enable the bidirectional transference of adipose fat and blood glucose from the liver, and are a major component of human skin oils. (Wikipedia) De novo biosynthesis of triglycerides is also known as the phosphatidic acid pathway, and it is mainly associated with the liver and adipose tissue. All membrane-localized enzymes are coloured dark green in the image. First, dihydroxyacetone phosphate (or glycerone phosphate) from glycolysis is used by the cytosolic enzyme glycerol-3-phosphate dehydrogenase [NAD(+)] to synthesize sn-glycerol 3-phosphate. Second, the mitochondrial outer membrane enzyme glycerol-3-phosphate acyltransferase esterifies an acyl-group to the sn-1 position of sn-glycerol 3-phosphate to form 1-acyl-sn-glycerol 3-phosphate (lysophosphatidic acid or LPA). The next three steps are localized to the endoplasmic reticulum membrane. The enzyme 1-acyl-sn-glycerol-3-phosphate acyltransferase converts LPA into phosphatidic acid (1,2-diacyl-sn-glycerol 3-phosphate) by esterifying an acyl-group to the sn-2 position of the glycerol backbone. Next, magnesium-dependent phosphatidate phosphatase catalyzes the conversion of phosphatidic acid into diacylglycerol. Last, the enzyme diacylglycerol O-acyltransferase synthesizes triacylglycerol from diacylglycerol and a fatty acyl-CoA.

Reactions among these elements
1. Dihydroxyacetone phosphate + NADH => Glycerol 3-phosphate + NAD; catalyst: Glycerol-3-phosphate dehydrogenase [NAD(+)], cytoplasmic
2. Arachidonyl-CoA + Glycerol 3-phosphate => Coenzyme A + LysoPA(20:4(5Z,8Z,11Z,14Z)/0:0); catalyst: Glycerol-3-phosphate acyltransferase (Gpat2)
3. LysoPA(20:4(5Z,8Z,11Z,14Z)/0:0) + Osbondoyl-CoA => Coenzyme A + PA(20:4(5Z,8Z,11Z,14Z)/22:5(4Z,7Z,10Z,13Z,16Z)); catalyst: 1-Acyl-sn-glycerol-3-phosphate acyltransferase
4. PA(20:4(5Z,8Z,11Z,14Z)/22:5(4Z,7Z,10Z,13Z,16Z)) + Water => DG(20:4(5Z,8Z,11Z,14Z)/22:5(4Z,7Z,10Z,13Z,16Z)/0:0) + Phosphate; catalyst: Phosphatidate phosphatase
5. DG(20:4(5Z,8Z,11Z,14Z)/22:5(4Z,7Z,10Z,13Z,16Z)/0:0) + Docosadienoyl-CoA => TG(20:4(5Z,8Z,11Z,14Z)/22:5(4Z,7Z,10Z,13Z,16Z)/22:2(13Z,16Z)) + Coenzyme A; catalyst: Diacylglycerol O-acyltransferase

Proteins
Glycerol-3-phosphate dehydrogenase [NAD(+)], cytoplasmic (Gpd1, Q5I0F4)

Metabolites
Arachidonyl-CoA; Coenzyme A; DG(20:4(5Z,8Z,11Z,14Z)/22:5(4Z,7Z,10Z,13Z,16Z)/0:0); Dihydroxyacetone phosphate; Docosadienoyl-CoA; Glycerol 3-phosphate; Hydrogen Ion; LysoPA(20:4(5Z,8Z,11Z,14Z)/0:0); NAD; NADH; Osbondoyl-CoA; PA(20:4(5Z,8Z,11Z,14Z)/22:5(4Z,7Z,10Z,13Z,16Z)); Phosphate; TG(20:4(5Z,8Z,11Z,14Z)/22:5(4Z,7Z,10Z,13Z,16Z)/22:2(13Z,16Z)); Water